One subsystem of AGORA2 Lactococcus garvieae Lg2, a genome-scale metabolic model of Lactococcus garvieae Lg2, version 2.01: 23 reactions and 24 genes.
Reactions are grouped by the subsystem they have in other AGORA2 strains.

- 5-Aminoimidazole + CO2 <=> 4-Amino-5-imidazolecarboxylic acid + H+ in the cytoplasm. 5-Amino-4-imidazole carboxylate synthase, encoded by I6G86_RS08320 [WP_016170893.1].
- Aldophosphamide + H+ + NADH <=> Alcophosphamide + NAD+ in the cytoplasm. alcophosphamide:NAD+ oxidoreductase, encoded by WP_014024198.1 or WP_014025386.1 or LCGL_RS19475 or LCGL_RS17705.
- 2-Hydroxymuconate semialdehyde + CO2 <=> 3-Carboxy-2-hydroxymuconate semialdehyde + H+ in the cytoplasm. 3-Carboxy-2-hydroxymuconate semialdehyde decarboxylase, encoded by I6G86_RS08320 [WP_016170893.1].
- Bis(4-chlorophenyl)methane + CO2 <=> Bis(4-chlorophenyl)acetate + H+ in the cytoplasm. Bis(4-chlorophenyl)methane carboxylase, encoded by I6G86_RS08320 [WP_016170893.1].
- cis-3-Chloro-2-propene-1-ol + NAD+ <=> cis-3-Chloroallyl aldehyde + H+ + NADH in the cytoplasm. cis-3-Chloro-2-propene-1-ol:NAD+ oxidoreductase, encoded by LCGL_RS17705 or WP_014024198.1 or WP_014025386.1 or LCGL_RS19475.
- Cyclopropylmelamine + H2O + H+ <=> N-Cyclopropylammeline + Ammonium in the cytoplasm. Cyromazine hydrolase, encoded by LCGL_RS14490 or I6G86_RS07405 [WP_004257543.1].
- N-Cyclopropylammeline + H2O + H+ <=> N-Cyclopropylammelide + Ammonium in the cytoplasm. N-Cyclopropylammeline Hydrolase, encoded by LCGL_RS14490 or I6G86_RS07405 [WP_004257543.1].
- N-Cyclopropylammelide + H2O + H+ <=> Cyanuric acid + Cyclopropylamine in the cytoplasm. N-Cyclopropylammelide Hydrolase, encoded by I6G86_RS07405 [WP_004257543.1] or LCGL_RS14490.
- Cephalosporin C + H2O <=> Acetate + Deacetylcephalosporin C + H+ in the cytoplasm. Cephalosporin-C acetylhdrolase, encoded by WP_014024800.1.
- Dichloromethane + H2O <=> 2 Hydrochloric Acid + formaldehyde in the cytoplasm. Dichloromethane chloride-lyase (chloride-hydrolysing), encoded by I6G86_RS00650 [WP_003133845.1] or LCGL_RS11215.
- 5-Deoxy-5-fluorocytidine + H2O + H+ <=> 5-Deoxy-5-fluorouridine + Ammonium in the cytoplasm. 5-deoxy-5-fluorocytidine aminohydrolase, encoded by LCGL_RS12935.
- N-Formimino-L-aspartate <=> H2O + Imidazolone acetate in the cytoplasm. N-Formimino-L-aspartate hydroxylase, encoded by LCGL_RS14625.
- 5-Fluorouracil + H+ + 5-Phospho-alpha-D-ribose 1-diphosphate <=> 5-Fluorouridine monophosphate + Diphosphate in the cytoplasm. 5-fluorouridine monophosphate:diphosphate phospho-alpha-D-ribosyl-transferase, encoded by LCGL_RS15915 or WP_014024621.1 or purF [WP_014024959.1].
- epsilon-Caprolactam + H2O <=> 6-Aminohexanoate in the cytoplasm. 2-Hydroxy-cyclohexan-1-one amidohydrolase, encoded by LCGL_RS14625.
- H+ + 2-Hydroxy-1,3-benzenedicarboxylic acid <=> CO2 + Salicylic acid, o-Hydroxybenzoic acid in the cytoplasm. 2-Hydroxyisophthalate Decarboxylase, encoded by I6G86_RS08320 [WP_016170893.1].
- Chloral Hydrate + H+ + NADH => Trichloroethanol + H2O + NAD+ in the cytoplasm. Trichloroethanol:NAD+ Oxidoreductase (EC 1.1.1.1), encoded by WP_014024198.1 or WP_014025386.1 or LCGL_RS19475 or LCGL_RS17705.
- 4-Hydroxy-5-phenyltetrahydro-1,3-oxazin-2-one + NAD+ <=> 5-Phenyl-1,3-oxazinane-2,4-dione + H+ + NADH in the cytoplasm. 4-hydroxy-5-phenyltetrahydro-1,3-oxazin-2-one:NAD+ oxidoreductase, encoded by WP_014024198.1 or LCGL_RS19475 or WP_014025386.1 or LCGL_RS17705.
- ATP + Deoxy-5-methylcytidylate <=> 5-Methyldeoxycytidine diphosphate + ADP in the cytoplasm. ATP:5-methyldeoxycytidine-5-phosphate phosphotransferase, encoded by WP_003133322.1.
- 2-Phenyl-1,3-propanediol monocarbamate + NAD+ <=> 3-Carbamoyl-2-phenylpropionaldehyde + H+ + NADH in the cytoplasm. 2-phenyl-1,3-propanediol monocarbamate:NAD+ oxidoreductase, encoded by WP_014024198.1 or WP_014025386.1 or LCGL_RS19475 or LCGL_RS17705.
- ATP + Streptomycin <=> ADP + Streptomycin 6-phosphate in the cytoplasm. ATP:streptomycin 6-phosphotransferase, encoded by WP_014025336.1 or LCGL_RS15045 or LCGL_RS18220.
- NAD+ + trans-3-Chloro-2-propene-1-ol <=> H+ + NADH + trans-3-Chloroallyl aldehyde in the cytoplasm. trans-3-Chloro-2-propene-1-ol:NAD+ oxidoreductase, encoded by WP_014025386.1 or LCGL_RS19475 or WP_014024198.1 or LCGL_RS17705.
- 6-Thioinosine 5-monophosphate + H2O + NAD+ <=> 6-Thioxanthine 5-monophosphate + H+ + NADH in the cytoplasm. 6-thioinosine 5-monophosphate:NAD+ oxidoreductase, encoded by guaB [WP_003133714.1].
- ATP + Viomycin <=> ADP + H+ + O-Phosphoviomycin in the cytoplasm. ATP:viomycin O-phosphotransferase, encoded by WP_014024615.1 or LCGL_RS13955 or WP_014024646.1 or WP_014024267.1.

Genes: I6G86_RS08320, WP_014024198.1, WP_014025386.1, LCGL_RS19475, LCGL_RS17705, LCGL_RS14490, I6G86_RS07405, WP_014024800.1, I6G86_RS00650, LCGL_RS11215, LCGL_RS12935, LCGL_RS14625, LCGL_RS15915, WP_014024621.1, purF, WP_003133322.1, WP_014025336.1, LCGL_RS15045, LCGL_RS18220, guaB, WP_014024615.1, LCGL_RS13955, WP_014024646.1, WP_014024267.1

Subsystem: Xenobiotics metabolism